# De Novo Triacylglycerol Biosynthesis TG(22:4(7Z,10Z,13Z,16Z)/16:1(9Z)/22:4(7Z,10Z,13Z,16Z)) (PW159191)

Organism: Bos taurus
Category: Metabolic
Propagated by homology from PW026158

## Summary
A triglyceride (TG, triacylglycerol, TAG, or triacylglyceride) is an ester derived from glycerol and three fatty acids. Triglycerides are the main constituents of body fat in humans and other animals, as well as vegetable fat. They are also present in the blood to enable the bidirectional transference of adipose fat and blood glucose from the liver, and are a major component of human skin oils. (Wikipedia) De novo biosynthesis of triglycerides is also known as the phosphatidic acid pathway, and it is mainly associated with the liver and adipose tissue. All membrane-localized enzymes are coloured dark green in the image. First, dihydroxyacetone phosphate (or glycerone phosphate) from glycolysis is used by the cytosolic enzyme glycerol-3-phosphate dehydrogenase [NAD(+)] to synthesize sn-glycerol 3-phosphate. Second, the mitochondrial outer membrane enzyme glycerol-3-phosphate acyltransferase esterifies an acyl-group to the sn-1 position of sn-glycerol 3-phosphate to form 1-acyl-sn-glycerol 3-phosphate (lysophosphatidic acid or LPA). The next three steps are localized to the endoplasmic reticulum membrane. The enzyme 1-acyl-sn-glycerol-3-phosphate acyltransferase converts LPA into phosphatidic acid (1,2-diacyl-sn-glycerol 3-phosphate) by esterifying an acyl-group to the sn-2 position of the glycerol backbone. Next, magnesium-dependent phosphatidate phosphatase catalyzes the conversion of phosphatidic acid into diacylglycerol. Last, the enzyme diacylglycerol O-acyltransferase synthesizes triacylglycerol from diacylglycerol and a fatty acyl-CoA.

## Proteins
Glycerol-3-phosphate dehydrogenase [NAD(+)], cytoplasmic (GPD1, Q5EA88)

## Metabolites
Adrenoyl-CoA; Coenzyme A; DG(22:4(7Z,10Z,13Z,16Z)/16:1(9Z)/0:0); Dihydroxyacetone phosphate; Glycerol 3-phosphate; Hydrogen Ion; LysoPA(22:4(7Z,10Z,13Z,16Z)/0:0); NAD; NADH; PA(22:4(7Z,10Z,13Z,16Z)/16:1(9Z)); Palmitoleyl-CoA; Phosphate; TG(22:4(7Z,10Z,13Z,16Z)/16:1(9Z)/22:4(7Z,10Z,13Z,16Z)); Water

## Reactions among these elements
1. Dihydroxyacetone phosphate + NADH => Glycerol 3-phosphate + NAD; catalysed by Glycerol-3-phosphate dehydrogenase [NAD(+)], cytoplasmic (GPD1)
2. Adrenoyl-CoA + Glycerol 3-phosphate => Coenzyme A + LysoPA(22:4(7Z,10Z,13Z,16Z)/0:0); catalysed by Glycerol-3-phosphate acyltransferase (GNPAT)
3. LysoPA(22:4(7Z,10Z,13Z,16Z)/0:0) + Palmitoleyl-CoA => Coenzyme A + PA(22:4(7Z,10Z,13Z,16Z)/16:1(9Z)); catalysed by 1-Acyl-sn-glycerol-3-phosphate acyltransferase
4. PA(22:4(7Z,10Z,13Z,16Z)/16:1(9Z)) + Water => DG(22:4(7Z,10Z,13Z,16Z)/16:1(9Z)/0:0) + Phosphate; catalysed by Phosphatidate phosphatase
5. DG(22:4(7Z,10Z,13Z,16Z)/16:1(9Z)/0:0) + Adrenoyl-CoA => TG(22:4(7Z,10Z,13Z,16Z)/16:1(9Z)/22:4(7Z,10Z,13Z,16Z)) + Coenzyme A; catalysed by Diacylglycerol O-acyltransferase